# De Novo Triacylglycerol Biosynthesis TG(18:3(6Z,9Z,12Z)/20:2(11Z,14Z)/22:1(13Z)) (SMP0075708, PW076724)

Organism: Bos taurus
Category: Metabolic

## Summary
A triglyceride (TG, triacylglycerol, TAG, or triacylglyceride) is an ester derived from glycerol and three fatty acids. Triglycerides are the main constituents of body fat in humans and other animals, as well as vegetable fat. They are also present in the blood to enable the bidirectional transference of adipose fat and blood glucose from the liver, and are a major component of human skin oils (Wikipedia). De novo biosynthesis of triglycerides is also known as the phosphatidic acid pathway, and it is mainly associated with the liver and adipose tissue. All membrane-localized enzymes are coloured dark green in the image. First, dihydroxyacetone phosphate (or glycerone phosphate) from glycolysis is used by the cytosolic enzyme glycerol-3-phosphate dehydrogenase [NAD(+)] to synthesize sn-glycerol 3-phosphate. Second, the mitochondrial outer membrane enzyme glycerol-3-phosphate acyltransferase esterifies an acyl-group to the sn-1 position of sn-glycerol 3-phosphate to form 1-acyl-sn-glycerol 3-phosphate (lysophosphatidic acid or LPA). The next three steps are localized to the endoplasmic reticulum membrane. The enzyme 1-acyl-sn-glycerol-3-phosphate acyltransferase converts LPA into phosphatidic acid (1,2-diacyl-sn-glycerol 3-phosphate) by esterifying an acyl-group to the sn-2 position of the glycerol backbone. Next, magnesium-dependent phosphatidate phosphatase catalyzes the conversion of phosphatidic acid into diacylglycerol. Last, the enzyme diacylglycerol O-acyltransferase synthesizes triacylglycerol from diacylglycerol and a fatty acyl-CoA.

## Reactions
1. NADH + Dihydroxyacetone phosphate + Hydrogen Ion => NAD + Glycerol 3-phosphate; catalysed by Glycerol-3-phosphate dehydrogenase [NAD(+)], cytoplasmic (GPD1)
2. gamma-Linolenoyl-CoA + Glycerol 3-phosphate => Coenzyme A + LPA(18:3(6Z,9Z,12Z)/0:0); catalysed by Dihydroxyacetone phosphate acyltransferase (GNPAT)
3. Transport: LPA(18:3(6Z,9Z,12Z)/0:0) [Mitochondrial Outer Membrane] => LPA(18:3(6Z,9Z,12Z)/0:0) [Endoplasmic Reticulum Membrane]
4. LPA(18:3(6Z,9Z,12Z)/0:0) + Eicosadienoyl-CoA => Coenzyme A + PA(18:3(6Z,9Z,12Z)/20:2(11Z,14Z)); catalysed by 1-acyl-sn-glycerol-3-phosphate acyltransferase alpha (AGPAT1)
5. PA(18:3(6Z,9Z,12Z)/20:2(11Z,14Z)) + Water => DG(18:3(6Z,9Z,12Z)/20:2(11Z,14Z)/0:0) + Phosphate; catalysed by Lipin 1 (LPIN1)
6. DG(18:3(6Z,9Z,12Z)/20:2(11Z,14Z)/0:0) + Erucoyl-CoA => Coenzyme A + TG(18:3(6Z,9Z,12Z)/20:2(11Z,14Z)/22:1(13Z)); catalysed by Diacylglycerol O-acyltransferase 1 (DGAT1)

## Linked pathways
Glycolysis via Dihydroxyacetone phosphate

## Proteins
Glycerol-3-phosphate dehydrogenase [NAD(+)], cytoplasmic (GPD1, Q5EA88); Dihydroxyacetone phosphate acyltransferase (GNPAT, A4IF87); Lipin 1 (LPIN1, E1BPE8); Diacylglycerol O-acyltransferase 1 (DGAT1, Q8MK44); 1-acyl-sn-glycerol-3-phosphate acyltransferase alpha (AGPAT1, Q95JH2)

## Metabolites
Coenzyme A; DG(18:3(6Z,9Z,12Z)/20:2(11Z,14Z)/0:0); Dihydroxyacetone phosphate; Eicosadienoyl-CoA; Erucoyl-CoA; Glycerol 3-phosphate; Hydrogen Ion; LPA(18:3(6Z,9Z,12Z)/0:0); NAD; NADH; PA(18:3(6Z,9Z,12Z)/20:2(11Z,14Z)); Phosphate; TG(18:3(6Z,9Z,12Z)/20:2(11Z,14Z)/22:1(13Z)); Water; gamma-Linolenoyl-CoA